Valine, leucine and isoleucine degradation in Spirosoma linguale (strain ATCC 33905 / DSM 74 / LMG 10896)
Subsystem of Path2Models BMID000000141230, a genome-scale metabolic model of Spirosoma linguale (strain ATCC 33905 / DSM 74 / LMG 10896). It holds 26 reactions and 29 genes.
The model assigns no subsystems; reactions are grouped by the KEGG pathway of their KEGG reaction, so a group may be only a fragment of its pathway. Arrows are two-way because the pipeline did not curate directions.

reaction | equation | compartment | EC | gene rule | PMID
succinyl-CoA:acetoacetate CoA-transferase | acetoacetate + succinyl-CoA(5-) <-> acetoacetyl-CoA(4-) + succinate(2-) | intracellular | 2.8.3.5 | Slin_1533 | -
Acetyl-CoA:acetyl-CoA C-acetyltransferase | CoA + acetoacetyl-CoA(4-) <-> 2 acetyl-CoA(4-) | intracellular | 2.3.1.16, 2.3.1.9 | Slin_2669 or Slin_6110 | -
(S)-3-hydroxy-3-methylglutaryl-CoA acetoacetate-lyase (acetyl-CoA-forming) | acetoacetate + acetyl-CoA(4-) <-> (3S)-3-hydroxy-3-methylglutaryl-CoA(5-) | intracellular | 4.1.3.4 | Slin_3023 or MetaCyc_GHKB_3046_MONOMER | -
(S)-3-Hydroxy-3-methylglutaryl-CoA hydro-lyase (trans-3-methylglutaconyl-CoA-forming) | H2O + 3-methylglutaconyl-CoA <-> (3S)-3-hydroxy-3-methylglutaryl-CoA(5-) | intracellular | 4.2.1.18 | - | -
acetyl-CoA:propanoyl-CoA 2-C-acetyltransferase | CoA + 2-methylacetoacetyl-CoA(4-) <-> acetyl-CoA(4-) + propionyl-CoA(4-) | intracellular | 2.3.1.16, 2.3.1.9 | Slin_5109 | -
Propanoyl-CoA:carbon-dioxide ligase (ADP-forming) | H(+) + (S)-methylmalonyl-CoA(5-) + ADP + phosphate <-> ATP + bicarbonate + propionyl-CoA(4-) | intracellular | 6.4.1.3 | Slin_1632 | -
3-Hydroxyisopentyl-CoA hydro-lyase | H2O + 3-methylbut-2-enoyl-CoA <-> 3-hydroxyisovaleryl-CoA | intracellular | 4.2.1.17 | Slin_1507 or Slin_6109 | -
(2S,3S)-3-Hydroxy-2-methylbutanoyl-CoA hydro-liase | H2O + 2-methylbut-2-enoyl-CoA <-> (2S,3S)-3-hydroxy-2-methylbutanoyl-CoA(4-) | intracellular | 4.2.1.17 | Slin_1507 or Slin_6109 | -
(2S,3S)-3-hydroxy-2-methylbutanoyl-CoA:NAD+ oxidoreductase | H(+) + NADH(2-) + 2-methylacetoacetyl-CoA(4-) <-> (2S,3S)-3-hydroxy-2-methylbutanoyl-CoA(4-) + NAD(+) | intracellular | 1.1.1.178, 1.1.1.35 | Slin_6109 | -
enzyme N6-(dihydrolipoyl)lysine:NAD+ oxidoreductase | H(+) + NADH(2-) + Enzyme N6-(lipoyl)lysine <-> dihydrolipoylprotein + NAD(+) | intracellular | 1.8.1.4 | Slin_5752 or Slin_6035 or Slin_1356 or Slin_5027 or Slin_5028 or Slin_0529 or Slin_5165 or Slin_5509 | -
(S)-2-methylbutanoyl-CoA:enzyme N6-(dihydrolipoyl)lysine S-(2-methylbutanoyl)transferase | dihydrolipoylprotein + 2-methylbutanoyl-CoA <-> CoA + [Dihydrolipoyllysine-residue (2-methylpropanoyl)transferase] S-(2-methylbutanoyl)dihydrolipoyllysine | intracellular | 2.3.1.168 | Slin_5752 or Slin_6035 | -
R07604 | H(+) + [Dihydrolipoyllysine-residue (2-methylpropanoyl)transferase] S-(2-methylbutanoyl)dihydrolipoyllysine + Thiamine diphosphate <-> 2-Methyl-1-hydroxybutyl-TPP + Enzyme N6-(lipoyl)lysine | intracellular | 1.2.4.4 | Slin_5752 or Slin_6035 | -
R07603 | 2 H(+) + (S)-3-methyl-2-oxovalerate + Thiamine diphosphate <-> CO(2) + 2-Methyl-1-hydroxybutyl-TPP | intracellular | 1.2.4.4 | Slin_5752 or Slin_6035 | -
3-Hydroxy-2-methylpropanoate:NAD+ oxidoreductase | 3-hydroxy-2-isobutyrate + NAD(+) <-> H(+) + NADH(2-) + (S)-methylmalonate semialdehyde | intracellular | 1.1.1.31, 1.1.1.35 | Slin_6109 | -
(S)-Methylmalonate semialdehyde:NAD+ oxidoreductase | H2O + NAD(+) + (S)-methylmalonate semialdehyde <-> 2 H(+) + NADH(2-) + methylmalonate(2-) | intracellular | 1.2.1.3 | Slin_1742 or Slin_2333 or Slin_3069 | -
L-leucine:NAD+ oxidoreductase (deaminating) | H(+) + NADH(2-) + NH4(+) + 4-methyl-2-oxopentanoate <-> L-leucine zwitterion + H2O + NAD(+) | intracellular | 1.4.1.9 | Slin_1098 or Slin_5563 | -
L-Leucine:2-oxoglutarate aminotransferase | 4-methyl-2-oxopentanoate + L-glutamate <-> L-leucine zwitterion + 2-oxoglutarate | intracellular | 2.6.1.42, 2.6.1.6, 2.6.1.67 | Slin_1098 or Slin_5563 or MetaCyc_GHKB_1100_MONOMER | -
L-Valine:2-oxoglutarate aminotransferase | 3-methyl-2-oxobutanoate + L-glutamate <-> L-valine zwitterion + 2-oxoglutarate | intracellular | 2.6.1.42, 2.6.1.6 | Slin_1098 or Slin_5563 or Slin_1914 or MetaCyc_GHKB_1100_MONOMER | -
L-Isoleucine:2-oxoglutarate aminotransferase | 2-oxoglutarate + L-isoleucine zwitterion <-> (S)-3-methyl-2-oxovalerate + L-glutamate | intracellular | 2.6.1.42, 2.6.1.67 | Slin_1098 or Slin_5563 or MetaCyc_GHKB_1100_MONOMER | -
L-Isoleucine:oxygen oxidoreductase (deaminating) | H2O + L-isoleucine zwitterion + dioxygen <-> NH4(+) + hydrogen peroxide + (S)-3-methyl-2-oxovalerate | intracellular | 1.4.3.2 | Slin_1098 or Slin_5563 | -
L-Valine:NAD+ oxidoreductase(deaminating) | H(+) + NADH(2-) + NH4(+) + 3-methyl-2-oxobutanoate <-> L-valine zwitterion + H2O + NAD(+) | intracellular | 1.4.1.23, 1.4.1.9 | Slin_1098 or Slin_1914 or Slin_5563 | -
(R)-Methylmalonyl-CoA CoA-carbonylmutase | succinyl-CoA(5-) <-> (R)-methylmalonyl-CoA(5-) | intracellular | 5.4.99.2 | Slin_2256 or Slin_6640 or Slin_6641 | -
Methylmalonyl-CoA epimerase | (R)-methylmalonyl-CoA(5-) <-> (S)-methylmalonyl-CoA(5-) | intracellular | 5.1.99.1 | Slin_5823 | -
(S)-3-Hydroxyisobutyryl-CoA hydro-lyase | H2O + methacrylyl-CoA <-> (S)-3-hydroxyisobutyryl-CoA | intracellular | 4.2.1.17 | Slin_1507 or Slin_6109 | -
2-methylpropanoyl-CoA:(acceptor) 2,3-oxidoreductase | AH2 + methacrylyl-CoA <-> isobutyryl-CoA + an oxidized electron acceptor | intracellular | 1.3.8.1, 1.3.8.7, 1.3.99.-, 1.3.99.12 | Slin_1076 | -
(S)-2-methylbutanoyl-CoA:acceptor 2,3-oxidoreductase | AH2 + 2-methylbut-2-enoyl-CoA <-> 2-methylbutanoyl-CoA + an oxidized electron acceptor | intracellular | 1.3.8.1, 1.3.8.7, 1.3.99.12, 1.3.99.2, 1.3.99.3 | Slin_1076 | -